AGORA 1.03 Lautropia mirabilis ATCC 51599: Glutathione metabolism
Organism: Lautropia mirabilis ATCC 51599
7 reactions and 8 genes.

reaction | equation | compartment | EC | gene rule | PMID
5GLUP5T1: (5-Glutamyl)-peptide:amino-acid 5-glutamyltransferase | L-3-Cyanoalanine + L-glutamate(1-) + H+ ⇌ gamma-Glutamyl-beta-cyanoalanine + H2O | cytosol | - | g.3587.peg.1046 | -
5GLUP5T2: (5-Glutamyl)-peptide:amino-acid 5-glutamyltransferase | L-3-Cyanoalanine + L-glutamate(1-) + 2 H+ → gamma-Glutamyl-3-aminopropiononitrile + CO2 + H2O | cytosol | - | g.3587.peg.1046 | -
AMPTASECG: Alanyl Aminopeptidase (Cys-Gly) | L-cysteinylglycine + H2O → L-cysteine + Glycine | cytosol | 3.4.11.1, 3.4.11.2, 3.4.11.23 | g.3587.peg.1551 or g.3587.peg.1009 or g.3587.peg.1972 or g.3587.peg.2452 | -
GLUCYS: Gamma-Glutamylcysteine Synthetase | ATP + L-cysteine + L-glutamate(1-) → ADP + gamma-L-Glutamyl-L-cysteine + H+ + phosphate | cytosol | 6.3.2.2 | g.3587.peg.688 | -
GTHS: Glutathione Synthetase | ATP + gamma-L-Glutamyl-L-cysteine + Glycine → ADP + Reduced glutathione + H+ + phosphate | cytosol | 6.3.2.3 | g.3587.peg.830 | -
GTHRD: glutathione disulfide reductase | 2 Reduced glutathione + NADP+ ⇌ Oxidized glutathione + H+ + NADPH | cytosol | - | g.3587.peg.2558 | -
GGTA: Gamma-glutamyltransferase | L-cysteinylglycine + L-glutamate(1-) → Reduced glutathione + H2O | cytosol | - | g.3587.peg.1046 | -

Genes: g.3587.peg.1046, g.3587.peg.1551, g.3587.peg.1009, g.3587.peg.1972, g.3587.peg.2452, g.3587.peg.688, g.3587.peg.2558, g.3587.peg.830